model_pulcherrima_curado_C4a_todas (saranicolesousa/S4WC): Pyrimidine metabolism
Organism: an organism or community that the file does not name
55 reactions and 22 genes.
The model file names no subsystems; reactions are grouped by the subsystem or pathway that their identifiers have in BiGG, VMH, KEGG or MetaCyc, so a group may be only a fragment of its pathway.

1. dGTP:uridine 5'-phosphotransferase (2.7.1.48) (UF01353_C)
   dGTP(4-) + uridine -> dGDP(3-) + H+ + UMP(2-)  (cytosol)
   Genes: QBM87314.1

2. dUTP:uridine 5'-phosphotransferase (2.7.1.48) (UF01365_C)
   dUTP(4-) + uridine <-> dUDP(3-) + H+ + UMP(2-)  (cytosol)
   Genes: QBM87314.1

3. ATP:dUMP phosphotransferase (2.7.4.4|2.7.4.9) (UF01446_C)
   ATP(4-) + dUMP(2-) <-> ADP(3-) + dUDP(3-)  (cytosol)
   Genes: QBM90839.1

4. ATP:CMP phosphotransferase (2.7.4.14|2.7.4.25) (UF01410_C)
   ATP(4-) + CMP(2-) <-> ADP(3-) + CDP(3-)  (cytosol)
   Genes: QBM86796.1

5. ATP:dCMP phosphotransferase (2.7.4.14|2.7.4.25) (UF01411_C)
   ATP(4-) + dCMP(2-) <-> ADP(3-) + dCDP(3-)  (cytosol)
   Genes: QBM86796.1

6. ATP:UDP phosphotransferase (2.7.4.6) (UF01450_C)
   ATP(4-) + UDP(3-) <-> ADP(3-) + UTP(4-)  (cytosol)
   Genes: QBM88221.1

7. ATP:CDP phosphotransferase (2.7.4.6) (UF01451_C)
   ATP(4-) + CDP(3-) <-> ADP(3-) + CTP(4-)  (cytosol)
   Genes: QBM88221.1

8. ATP:dTDP phosphotransferase (2.7.4.6) (UF01452_C)
   ATP(4-) + dTDP(3-) <-> ADP(3-) + dTTP(4-)  (cytosol)
   Genes: QBM88221.1

9. ATP:dUDP phosphotransferase (2.7.4.6) (UF01454_C)
   ATP(4-) + dUDP(3-) <-> ADP(3-) + dUTP(4-)  (cytosol)
   Genes: QBM88221.1

10. ATP:dCDP phosphotransferase (2.7.4.6) (UF01455_C)
   ATP(4-) + dCDP(3-) <-> ADP(3-) + dCTP(4-)  (cytosol)
   Genes: QBM88221.1

11. ATP:dTMP phosphotransferase (2.7.4.9|2.7.4.12) (UF01461_C)
   ATP(4-) + dTMP(2-) <-> ADP(3-) + dTDP(3-)  (cytosol)
   Genes: QBM90839.1

12. dTDP phosphohydrolase (3.6.1.5) (UF01838_C)
   dTDP(3-) + H2O -> dTMP(2-) + H+ + phosphate  (cytosol)
   Genes: QBM90410.1

13. dCTP:uridine 5'-phosphotransferase (2.7.1.48) (UF01348_C)
   dCTP(4-) + uridine -> dCDP(3-) + H+ + UMP(2-)  (cytosol)
   Genes: QBM87314.1

14. UMP/CMP kinase (2.7.4.14|2.7.4.4) (UF01413_C)
   ATP(4-) + UMP(2-) -> ADP(3-) + UDP(3-)  (cytosol)
   Genes: QBM86796.1

15. 2'-Deoxyuridine 5'-diphosphate:oxidized-thioredoxin 2'-oxidoreductase (1.17.4.1) (UF00458_C)
   reduced thioredoxin + UDP(3-) -> dUDP(3-) + H2O + oxidized thioredoxin  (cytosol)
   Genes: QBM85920.1

16. NADPH:oxidized-thioredoxin oxidoreductase (1.8.1.9) (UF00813_C)
   NADPH(4-) + oxidized thioredoxin + H+ -> NADP(3-) + reduced thioredoxin  (cytosol)
   Genes: QBM86622.1

17. 2'-Deoxycytidine diphosphate:oxidized-thioredoxin 2'-oxidoreductase (1.17.4.1) (UF00457_C)
   CDP(3-) + reduced thioredoxin -> dCDP(3-) + H2O + oxidized thioredoxin  (cytosol)
   Genes: QBM85920.1

18. UDP phosphohydrolase (3.6.1.5|3.6.1.6) (UF01844_C)
   H2O + UDP(3-) -> H+ + phosphate + UMP(2-)  (cytosol)
   Genes: QBM90410.1

19. dCTP:cytidine 5'-phosphotransferase (2.7.1.48) (UF01355_C)
   cytidine + dCTP(4-) -> CMP(2-) + dCDP(3-) + H+  (cytosol)
   Genes: QBM87314.1

20. cytidine-5'-monophosphate phosphohydrolase (3.1.3.5|3.1.3.91) (UF01643_C)
   CMP(2-) + H2O -> cytidine + phosphate  (cytosol)
   Genes: QBM86893.1

21. ATP:cytidine 5'-phosphotransferase (2.7.1.48) (UF01349_C)
   ATP(4-) + cytidine -> ADP(3-) + CMP(2-) + H+  (cytosol)
   Genes: QBM87314.1

22. GTP:cytidine 5'-phosphotransferase (2.7.1.48) (UF01350_C)
   cytidine + GTP(4-) -> CMP(2-) + GDP(3-) + H+  (cytosol)
   Genes: QBM87314.1

23. dATP:cytidine 5'-phosphotransferase (2.7.1.48) (UF01351_C)
   cytidine + dATP(4-) -> CMP(2-) + dADP(3-) + H+  (cytosol)
   Genes: QBM87314.1

24. ITP:cytidine 5'-phosphotransferase (2.7.1.48) (UF01352_C)
   cytidine + ITP(4-) -> CMP(2-) + H+ + IDP(3-)  (cytosol)
   Genes: QBM87314.1

25. UTP:cytidine 5'-phosphotransferase (2.7.1.48) (UF01359_C)
   cytidine + UTP(4-) -> CMP(2-) + H+ + UDP(3-)  (cytosol)
   Genes: QBM87314.1

26. dUTP:cytidine 5'-phosphotransferase (2.7.1.48) (UF01362_C)
   cytidine + dUTP(4-) -> CMP(2-) + dUDP(3-) + H+  (cytosol)
   Genes: QBM87314.1

27. dGTP:cytidine 5'-phosphotransferase (2.7.1.48) (UF01363_C)
   cytidine + dGTP(4-) -> CMP(2-) + dGDP(3-) + H+  (cytosol)
   Genes: QBM87314.1

28. dTTP:cytidine 5'-phosphotransferase (2.7.1.48) (UF01364_C)
   cytidine + dTTP(4-) -> CMP(2-) + dTDP(3-) + H+  (cytosol)
   Genes: QBM87314.1

29. dUTP nucleotidohydrolase (3.6.1.9|3.6.1.19|3.6.1.23) (UF01830_C)
   dUTP(4-) + H2O -> dUMP(2-) + H+ + diphosphate(3-)  (cytosol)
   Genes: QBM87980.1

30. 5.10-Methylenetetrahydrofolate:dUMP C-methyltransferase (2.1.1.45)_1_1_1_1_1_1_1_1_1_1_0_0_0_0_0 (UF00841_C)
   dUMP(2-) + (6R)-5,10-methylenetetrahydrofolate(2-) -> dihydrofolate(2-) + dTMP(2-)  (cytosol)

31. 5.10-methylenetetrahydrofolate.NADPH:dUMP C-methyltransferase (2.1.1.148)_0_0_0_0_0_0_0_0_0_0_1_1_1_1_1_0_0_0_0_0_0_0_0_0_0 (UF00830_C)
   dUMP(2-) + H+ + (6R)-5,10-methylenetetrahydrofolate(2-) + NADPH(4-) -> dTMP(2-) + NADP(3-) + (6S)-5,6,7,8-tetrahydrofolate  (cytosol)
   Genes: QBM87814.1 or QBM86169.1

32. Orotidine-5'-phosphate:diphosphate phospho-D-ribosyl-transferase (2.4.2.10) (UF01123_C)
   orotate + 5-O-phosphonato-alpha-D-ribofuranosyl diphosphate(5-) <-> orotidine 5'-phosphate(3-) + diphosphate(3-)  (cytosol)
   Genes: QBM87265.1

33. orotidine-5'-phosphate carboxy-lyase (UMP-forming) (4.1.1.23) (UF01887_C)
   H+ + orotidine 5'-phosphate(3-) -> CO2 + UMP(2-)  (cytosol)
   Genes: QBM86196.1

34. dTTP:uridine 5'-phosphotransferase (2.7.1.48) (UF01356_C)
   dTTP(4-) + uridine -> dTDP(3-) + H+ + UMP(2-)  (cytosol)
   Genes: QBM87314.1

35. dTTP nucleotidohydrolase (3.6.1.5) (UF01842_C)
   dTTP(4-) + H2O -> dTDP(3-) + H+ + phosphate  (cytosol)
   Genes: QBM90410.1

36. CDP phosphohydrolase (3.6.1.5) (UF01841_C)
   CTP(4-) + H2O -> CDP(3-) + H+ + phosphate  (cytosol)
   Genes: QBM90410.1

37. CDP phosphohydrolase (3.6.1.5) (UF01837_C)
   CDP(3-) + H2O -> CMP(2-) + H+ + phosphate  (cytosol)
   Genes: QBM90410.1

38. UTP:uridine 5'-phosphotransferase (2.7.1.48) (UF01354_C)
   uridine + UTP(4-) -> H+ + UDP(3-) + UMP(2-)  (cytosol)
   Genes: QBM87314.1

39. UTP phosphohydrolase (3.6.1.5|3.6.1.39) (UF01843_C)
   H2O + UTP(4-) -> H+ + phosphate + UDP(3-)  (cytosol)
   Genes: QBM90410.1

40. UTP:L-glutamine amido-ligase (ADP-forming) (6.3.4.2) (UF02376_C)
   ATP(4-) + L-glutamine zwitterion + H2O + UTP(4-) -> ADP(3-) + CTP(4-) + L-glutamate + 2 H+ + phosphate  (cytosol)
   Genes: QBM88679.1

41. ITP:uridine 5'-phosphotransferase (2.7.1.48) (UF01357_C)
   ITP(4-) + uridine -> H+ + IDP(3-) + UMP(2-)  (cytosol)
   Genes: QBM87314.1

42. dATP:uridine 5'-phosphotransferase (2.7.1.48) (UF01358_C)
   dATP(4-) + uridine -> dADP(3-) + H+ + UMP(2-)  (cytosol)
   Genes: QBM87314.1

43. ATP:uridine 5'-phosphotransferase (2.7.1.48) (UF01360_C)
   ATP(4-) + uridine -> ADP(3-) + H+ + UMP(2-)  (cytosol)
   Genes: QBM87314.1

44. GTP:uridine 5'-phosphotransferase (2.7.1.48) (UF01361_C)
   GTP(4-) + uridine -> GDP(3-) + H+ + UMP(2-)  (cytosol)
   Genes: QBM87314.1

45. ATP:pseudouridine 5'-phosphotransferase (2.7.1.83) (UF01398_C)
   pseudouridine + ATP(4-) -> pseudouridine 5'-phosphate(2-) + ADP(3-) + H+  (cytosol)
   Genes: QBM89407.1

46. UMP/CMP kinase (2.7.4.14|2.7.4.4) (UF01413_M)
   ATP(4-) + UMP(2-) -> ADP(3-) + UDP(3-)  (mitochondrion)
   Genes: QBM86796.1

47. ATP:UDP phosphotransferase (2.7.4.6) (UF01450_M)
   ATP(4-) + UDP(3-) <-> ADP(3-) + UTP(4-)  (mitochondrion)
   Genes: QBM88221.1

48. dCMP aminohydrolase (3.5.4.12) (UF01795_C)
   dCMP(2-) + H2O + H+ -> dUMP(2-) + ammonium  (cytosol)
   Genes: QBM87898.1

49. HCO3-:L-glutamine amido-ligase (ADP-forming. carbamate-phosphorylating) (6.3.5.5) (UF02386_C)
   2 ATP(4-) + L-glutamine zwitterion + H2O + hydrogencarbonate -> 2 ADP(3-) + carbamoyl phosphate(2-) + L-glutamate + 2 H+ + phosphate  (cytosol)
   Genes: QBM87911.1

50. carbamoyl-phosphate:L-aspartate carbamoyltransferase (2.1.3.2) (UF00860_C)
   L-aspartate + carbamoyl phosphate(2-) -> N-carbamoyl-L-aspartate(2-) + H+ + phosphate  (cytosol)
   Genes: QBM87911.1

51. (S)-dihydroorotate amidohydrolase (3.5.2.3) (UF01785_C)
   N-carbamoyl-L-aspartate(2-) + H+ <-> (S)-dihydroorotate + H2O  (cytosol)
   Genes: QBM88223.1

52. (S)-dihydroorotate:quinone oxidoreductase (1.3.5.2) (UF00665_CM)
   (S)-dihydroorotate [cytosol] + ubiquinone-6 [mitochondrion] -> orotate [cytosol] + ubiquinol-6 [mitochondrion]
   Genes: QBM89605.1

53. deoxyuridine:orthophosphate 2-deoxy-D-ribosyltransferase (2.4.2.1|2.4.2.2|2.4.2.3|2.4.2.4) (UF01120_C)
   2'-deoxyuridine + phosphate -> 2-deoxy-alpha-D-ribose 1-phosphate(2-) + uracil  (cytosol)
   Genes: QBM86615.1

54. uracil hydro-lyase (adding D-ribose 5-phosphate pseudouridine-5'-phosphate-forming) (4.2.1.70) (UF02108_C), EC 5.4.99.-, 5.4.99.25, 5.4.99.44, 5.4.99.45
   aldehydo-D-ribose 5-phosphate(2-) + uracil -> H2O + pseudouridine 5'-phosphate(2-)  (cytosol)
   Genes: QBM85767.1

55. Cytosine aminohydrolase (3.5.4.1) (UF01793_C)
   cytosine + H2O + H+ -> ammonium + uracil  (cytosol)
   Genes: QBM89622.1

Genes: QBM85920.1, QBM89605.1, QBM86622.1, QBM87911.1, QBM87265.1, QBM87314.1, QBM89407.1, QBM86796.1, QBM90839.1, QBM88221.1, QBM86893.1, QBM88223.1, QBM87898.1, QBM87980.1, QBM90410.1, QBM86196.1, QBM85767.1, QBM88679.1, QBM86615.1, QBM89622.1, QBM87814.1, QBM86169.1